Selenocompound metabolism in Listeria monocytogenes serotype 4b str. 02-1289
Subsystem of 1196172.3 (emmamglass/PATHGENN), a genome-scale metabolic model of Listeria monocytogenes serotype 4b str. 02-1289. It holds 7 reactions and 26 genes.
The model file names no subsystems; reactions are grouped by the subsystem or pathway that their identifiers have in BiGG, VMH, KEGG or MetaCyc, so a group may be only a fragment of its pathway.
The model names genes by KEGG entries, such as bsym:CIT39_26695. These are probably homologs, not this organism's own genes.

1. ATP:selenate adenylyltransferase (rxn23129_c), EC 2.7.7.4
   Selenate + ATP <=> PPi + Adenylylselenate  (cytosol)
   Genes: bsym:CIT39_26695 or nio:NITINOP_1277 or fer:FNB15_04195 or dvn:HQ394_03370 or pmob:HG718_01310 or bsk:BCA52141_I1379

2. Hydrogen selenide:NADP+ oxidoreductase (rxn32752_c), EC 1.8.1.-, 1.8.1.9
   Selenite + 3 NADPH + 4 H+ <=> Selenide + 3 H2O + 3 NADP  (cytosol)
   Genes: chg:AXF12_10775 or git:C6V83_10585 or nom:AAT17_03620 or cte:CT1512 or mgi:Mflv_0987 or mvq:MYVA_2637 or lmo:lmo2478 or elm:ELI_0642 or hcv:FTV88_2844 or rop:ROP_71870

3. Selenide,Water Dikinase (rxn27531_c), EC 2.7.9.3
   H2O + ATP + Selenide <=> Selenophosphate + Phosphate + AMP + H+  (cytosol)
   Genes: mbs:MRBBS_2005

4. methaneselenol:NADP+ oxidoreductase (rxn16213_c), EC 1.8.1.9
   Methylselenic acid + 2 NADPH + 3 H+ <=> Methaneselenol + 2 H2O + 2 NADP  (cytosol)
   Genes: chg:AXF12_10775 or git:C6V83_10585 or nom:AAT17_03620 or cte:CT1512 or mgi:Mflv_0987 or mvq:MYVA_2637 or lmo:lmo2478 or elm:ELI_0642 or hcv:FTV88_2844 or rop:ROP_71870

5. O-phosphorylhomoserine phosphate-lyase (adding selenocysteine) (rxn31264_c), EC 2.5.1.48
   O-Phosphorylhomoserine + Selenocysteine <=> Phosphate + Selenocystathionine  (cytosol)
   Genes: lmf:LMOf2365_1704

6. Selenocystathionine L-homocysteine-lyase (deaminating) (rxn03379_c), EC 4.4.1.8
   Selenocystathionine + H2O <=> Selenohomocysteine + NH3 + Pyruvate  (cytosol)
   Genes: baci:B1NLA3E_19185 or fia:NA23_01565 or lmf:LMOf2365_2341 or lmf:LMOf2365_1703

7. 5-methyltetrahydropteroyltri-L-glutamate:L-selenohomocysteine Se-methyltransferase (rxn16206_c), EC 2.1.1.13, 2.1.1.14
   5-Methyltetrahydropteroyltri-L-glutamate + Selenohomocysteine <=> Tetrahydropteroyltri-L-glutamate + Selenomethionine  (cytosol)
   Genes: sagr:SAIL_20510 or lmf:LMOf2365_0862 or daa:AKL17_2636 or lmog:BN389_17090